Cardiolipin Biosynthesis CL(i-12:0/13:0/18:0/i-21:0) (SMP0305908)

Organism: Mus musculus
Category: Metabolite Pathway / Metabolic

Description
Cardiolipin (CL) is an important component of the inner mitochondrial membrane where it constitutes about 20% of the total lipid composition. It is essential for the optimal function of numerous enzymes that are involved in mitochondrial energy metabolism (Wikipedia). Cardiolipin biosynthesis occurs mainly in the mitochondria, but there also exists an alternative synthesis route for CDP-diacylglycerol that takes place in the endoplasmic reticulum. This second route may supplement this pathway. All membrane-localized enzymes are coloured dark green in the image. First, dihydroxyacetone phosphate (or glycerone phosphate) from glycolysis is used by the cytosolic enzyme glycerol-3-phosphate dehydrogenase [NAD(+)] to synthesize sn-glycerol 3-phosphate. Second, the mitochondrial outer membrane enzyme glycerol-3-phosphate acyltransferase esterifies an acyl-group to the sn-1 position of sn-glycerol 3-phosphate to form 1-acyl-sn-glycerol 3-phosphate (lysophosphatidic acid or LPA). Third, the enzyme 1-acyl-sn-glycerol-3-phosphate acyltransferase converts LPA into phosphatidic acid (PA or 1,2-diacyl-sn-glycerol 3-phosphate) by esterifying an acyl-group to the sn-2 position of the glycerol backbone. PA is then transferred to the inner mitochondrial membrane to continue cardiolipin synthesis. Fourth, magnesium-dependent phosphatidate cytidylyltransferase catalyzes the conversion of PA into CDP-diacylglycerol. Fifth, CDP-diacylglycerol--glycerol-3-phosphate 3-phosphatidyltransferase synthesizes phosphatidylglycerophosphate (PGP). Sixth, phosphatidylglycerophosphatase and protein-tyrosine phosphatase dephosphorylates PGP to form phosphatidylglycerol (PG). Last, cardiolipin synthase catalyzes the synthesis of cardiolipin by transferring a phosphatidyl group from a second CDP-diacylglycerol to PG. It requires a divalent metal cation cofactor.

Reactions among these elements
1. Dihydroxyacetone phosphate + NADH => Glycerol 3-phosphate + NAD; catalyst: Glycerol-3-phosphate dehydrogenase [NAD(+)], cytoplasmic (Gpd1)
2. Isododecanoyl-CoA + Glycerol 3-phosphate => Coenzyme A + LysoPA(i-12:0/0:0); catalyst: Glycerol-3-phosphate acyltransferase

Proteins
Glycerol-3-phosphate dehydrogenase [NAD(+)], cytoplasmic (Gpd1, P13707); Glycerol-3-phosphate dehydrogenase [NAD(+)], cytoplasmic (Gpd1, Q5DTS5); 1-Acyl-sn-glycerol-3-phosphate acyltransferase epsilon (Agpat5, Q9D1E8); 1-acyl-sn-glycerol-3-phosphate acyltransferase epsilon (Agpat5, Q8CGN6); Phosphatidate cytidylyltransferase 2 (Cds2, Q99L43); Phosphatidate cytidylyltransferase 2 (Cds2, Q6NSU1); CDP-diacylglycerol--glycerol-3-phosphate 3-phosphatidyltransferase, mitochondrial (Pgs1, Q8BHF7); CDP-diacylglycerol--glycerol-3-phosphate 3-phosphatidyltransferase, mitochondrial (Pgs1, Q8R4R7); Phosphatidylglycerophosphatase and protein-tyrosine phosphatase 1 (Ptpmt1, Q66GT5); Phosphatidylglycerophosphatase and protein-tyrosine phosphatase 1 (Ptpmt1, Q9D622); Glycerol-3-phosphate acyltransferase; Cardiolipin synthase

Genes in the diagram
Gpam, Crls1

Metabolites
Coenzyme A; Cytidine monophosphate; Cytidine triphosphate; Dihydroxyacetone phosphate; Glycerol 3-phosphate; Hydrogen Ion; Isododecanoyl-CoA; LysoPA(i-12:0/0:0); NAD; NADH; PG(16:0/16:0); Phosphate; Pyrophosphate; Tridecanoyl-CoA; Water

References
PMID 3027100, PMID 3755721, PMID 3015943, PMID 1721057, PMID 16682971, PMID 16141072